One subsystem of M2_S150.asm1 (Gibbons-Lab/2023_cdiff_venturelli), a genome-scale metabolic model of an organism or community that the file does not name: 7 reactions and 5 genes.
The model file names no subsystems; reactions are grouped by the subsystem or pathway that their identifiers have in BiGG, VMH, KEGG or MetaCyc, so a group may be only a fragment of its pathway.

1. Acyl-CoA dehydrogenase (butanoyl-CoA), EC 1.3.1.44, 1.3.1.9, 1.3.99.2
   Crotonoyl-CoA + H+ + NADH => Butanoyl-CoA + NAD+  (cytosol)
   Genes: M2_S150_k141_100_13

2. Acyl-CoA dehydrogenase (hexanoyl-CoA), EC 1.3.1.44
   H+ + Trans-Hex-2-enoyl-CoA + NADH <=> Hexanoyl-CoA (n-C6:0CoA) + NAD+  (cytosol)
   Genes: M2_S150_k141_100_13

3. Acyl-CoA dehydrogenase (octanoyl-CoA), EC 1.3.99.3
   NAD+ + Octanoyl-CoA (n-C8:0CoA) <=> H+ + NADH + Trans-Oct-2-enoyl-CoA  (cytosol)
   Genes: M2_S150_k141_100_13

4. Fatty acid  CoA ligase  tetradecanoate
   ATP + CoA + Tetradecanoate (n-C14:0) => AMP + Diphosphate + Tetradecanoyl-CoA (n-C14:0CoA)  (cytosol)
   Genes: M2_S150_k141_16_127

5. Acyl-CoA dehydrogenase (tetradecanoyl-CoA), EC 1.3.99.3
   NAD+ + Tetradecanoyl-CoA (n-C14:0CoA) <=> H+ + NADH + Trans-Tetradec-2-enoyl-CoA  (cytosol)
   Genes: M2_S150_k141_100_13

6. HBCH
   (S)-3-Hydroxybutanoyl-CoA + 4 H+ => Crotonyl-CoA + H2O  (cytosol)
   Genes: M2_S150_k141_100_16 or M2_S150_k141_71_22

7. R hydroxy acyl CoA thioesterase  C40
   (R)-3-Hydroxybutyryl-CoA + H2O => (R)-3-Hydroxybutanoate + CoA + H+  (cytosol)
   Genes: M2_S150_k141_92_212

Subsystem: Fatty Acid Degradation